Peptide metabolism in Escherichia coli EPECa12
Subsystem of AGORA2 Escherichia coli EPECa12, a genome-scale metabolic model of Escherichia coli EPECa12, version 2.01. It holds 18 reactions and 10 genes.

reaction | equation | compartment | EC | gene rule | PMID
ALAASP1c: Hydrolysis of L-alanyl-L-aspartate | L-alanyl-L-aspartate + H2O <-> L-alanine + L-aspartate | cytosol | 3.4.11.23 | (BD53_RS22455 or WP_001018194.1) or BD53_RS01510 or BD53_RS11335 or BD53_RS19000 or BD53_RS22000 or BD53_RS19520 or (BD53_RS10695 or WP_000133574.1) or (BD53_RS01095 or BD53_RS19520) | -
ALAGLN1c: Hydrolysis of L-alanyl-L-glutamine | L-alanyl-L-glutamine + H2O <-> L-alanine + L-glutamine | cytosol | 3.4.11.23 | (BD53_RS22455 or WP_001018194.1) or BD53_RS01510 or BD53_RS11335 or BD53_RS19000 or BD53_RS22000 or BD53_RS19520 or (WP_000133574.1 or BD53_RS10695) or (BD53_RS19520 or BD53_RS01095) | -
ALAGLU1c: Hydrolysis of L-alanyl-L-glutamate | L-alanyl-L-glutamate + H2O <-> L-alanine + L-glutamate | cytosol | 3.4.11.23 | (BD53_RS22455 or WP_001018194.1) or BD53_RS01510 or BD53_RS11335 or BD53_RS19000 or BD53_RS22000 or BD53_RS19520 or (BD53_RS10695 or WP_000133574.1) or (BD53_RS01095 or BD53_RS19520) | -
ALAGLY1c: Hydrolysis of L-alanylglycine | L-alanylglycine + H2O <-> L-alanine + Glycine | cytosol | 3.4.11.23 | (BD53_RS22455 or WP_001018194.1) or BD53_RS01510 or BD53_RS11335 or BD53_RS19000 or BD53_RS22000 or BD53_RS19520 or (WP_000133574.1 or BD53_RS10695) or (BD53_RS19520 or BD53_RS01095) | -
ALAHIS1c: Hydrolysis of L-alanyl-L-histidine | L-alanyl-L-histidine + H2O <-> L-alanine + L-histidine | cytosol | 3.4.11.23 | (WP_001018194.1 or BD53_RS22455) or BD53_RS01510 or BD53_RS11335 or BD53_RS19000 or BD53_RS22000 or BD53_RS19520 or (WP_000133574.1 or BD53_RS10695) or (BD53_RS19520 or BD53_RS01095) | -
ALALEU1c: Hydrolysis of L-alanyl-L-leucine | L-alanyl-L-leucine + H2O <-> L-alanine + L-leucine | cytosol | 3.4.11.23 | (WP_001018194.1 or BD53_RS22455) or BD53_RS01510 or BD53_RS11335 or BD53_RS19000 or BD53_RS22000 or BD53_RS19520 or (WP_000133574.1 or BD53_RS10695) or (BD53_RS01095 or BD53_RS19520) | -
ALATHR1c: Hydrolysis of L-alanyl-L-threonine | L-alanyl-L-threonine + H2O <-> L-alanine + L-threonine | cytosol | 3.4.11.23 | (BD53_RS22455 or WP_001018194.1) or BD53_RS01510 or BD53_RS11335 or BD53_RS19000 or BD53_RS22000 or BD53_RS19520 or (WP_000133574.1 or BD53_RS10695) or (BD53_RS01095 or BD53_RS19520) | -
METALA1c: Hydrolysis of L-methionyl-L-alanine | H2O + L-methionyl-L-alanine <-> L-alanine + L-methionine | cytosol | 3.4.11.23 | (BD53_RS22455 or WP_001018194.1) or BD53_RS01510 or BD53_RS11335 or BD53_RS19000 or BD53_RS22000 or BD53_RS19520 or (WP_000133574.1 or BD53_RS10695) or (BD53_RS19520 or BD53_RS01095) | -
GLYMET1c: Hydrolysis of Glycyl-L-methionine | Glycyl-L-methionine + H2O <-> Glycine + L-methionine | cytosol | 3.4.11.23 | (BD53_RS22455 or WP_001018194.1) or BD53_RS01510 or BD53_RS11335 or BD53_RS19000 or BD53_RS22000 or BD53_RS19520 or (WP_000133574.1 or BD53_RS10695) or (BD53_RS01095 or BD53_RS19520) | -
GLYASN1c: Hydrolysis of Glycyl-L-asparagine | Glycyl-L-asparagine + H2O <-> L-asparagine + Glycine | cytosol | 3.4.11.23 | (WP_001018194.1 or BD53_RS22455) or BD53_RS01510 or BD53_RS11335 or BD53_RS19000 or BD53_RS22000 or BD53_RS19520 or (WP_000133574.1 or BD53_RS10695) or (BD53_RS19520 or BD53_RS01095) | -
GLYASP1c: Hydrolysis of Glycyl-L-aspartate | Glycyl-L-aspartate + H2O <-> L-aspartate + Glycine | cytosol | 3.4.11.23 | (BD53_RS22455 or WP_001018194.1) or BD53_RS01510 or BD53_RS11335 or BD53_RS19000 or BD53_RS22000 or BD53_RS19520 or (BD53_RS10695 or WP_000133574.1) or (BD53_RS19520 or BD53_RS01095) | -
GLYGLN1c: Hydrolysis of Glycyl-L-glutamine | Glycyl-L-glutamine + H2O <-> L-glutamine + Glycine | cytosol | 3.4.11.23 | (BD53_RS22455 or WP_001018194.1) or BD53_RS01510 or BD53_RS11335 or BD53_RS19000 or BD53_RS22000 or BD53_RS19520 or (WP_000133574.1 or BD53_RS10695) or (BD53_RS19520 or BD53_RS01095) | -
GLYGLU1c: Hydrolysis of Glycyl-L-glutamate | Glycyl-L-glutamate + H2O <-> L-glutamate + Glycine | cytosol | 3.4.11.23 | (BD53_RS22455 or WP_001018194.1) or BD53_RS01510 or BD53_RS11335 or BD53_RS19000 or BD53_RS22000 or BD53_RS19520 or (WP_000133574.1 or BD53_RS10695) or (BD53_RS19520 or BD53_RS01095) | -
GLYLEUHYDROc: Hydrolysis of Glycylleucine | Glycylleucine + H2O <-> Glycine + L-leucine | cytosol | 3.4.11.2 | (BD53_RS22455 or WP_001018194.1) or BD53_RS01510 or BD53_RS11335 or BD53_RS19000 or BD53_RS22000 or BD53_RS19520 or (BD53_RS10695 or WP_000133574.1) or (BD53_RS19520 or BD53_RS01095) | -
GLYPHEHYc: Hydrolysis of Glycylphenylalanine | Glycylphenylalanine + H2O <-> Glycine + L-phenylalanine | cytosol | 3.4.11.2 | (WP_001018194.1 or BD53_RS22455) or BD53_RS01510 or BD53_RS11335 or BD53_RS19000 or BD53_RS22000 or BD53_RS19520 or (BD53_RS10695 or WP_000133574.1) or (BD53_RS01095 or BD53_RS19520) | -
GLYPROPRO1c: Hydrolysis of Prolylglycine | Glycylproline + H2O <-> Glycine + L-proline | cytosol | 3.4.13.18 | (WP_001018194.1 or BD53_RS22455) or BD53_RS01510 or BD53_RS11335 or BD53_RS19000 or BD53_RS22000 or BD53_RS19520 or (BD53_RS10695 or WP_000133574.1) or (BD53_RS01095 or BD53_RS19520) | -
GLYTYR1c: Hydrolysis of Glycyl-L-tyrosine | Glycyl-L-tyrosine + H2O <-> Glycine + L-tyrosine | cytosol | 3.4.11.23 | (BD53_RS22455 or WP_001018194.1) or BD53_RS01510 or BD53_RS11335 or BD53_RS19000 or BD53_RS22000 or BD53_RS19520 or (BD53_RS10695 or WP_000133574.1) or (BD53_RS01095 or BD53_RS19520) | -
AMPTASEGC: Gly-Cys aminopeptidase | Gly-Cys + H2O -> L-cysteine + Glycine | cytosol | - | (WP_001018194.1 or BD53_RS22455) or BD53_RS01510 or BD53_RS11335 or BD53_RS19000 or BD53_RS22000 or BD53_RS19520 or (BD53_RS10695 or WP_000133574.1) or (BD53_RS01095 or BD53_RS19520) | -

Genes: BD53_RS22455, WP_001018194.1, BD53_RS01510, BD53_RS11335, BD53_RS19000, BD53_RS22000, BD53_RS19520, BD53_RS10695, WP_000133574.1, BD53_RS01095